One subsystem of AGORA2 Helicobacter pylori Hp H 16, a genome-scale metabolic model of Helicobacter pylori Hp H 16, version 2.01: 52 reactions and 28 genes.
Reactions are grouped by the subsystem they have in other AGORA2 strains.

- 2,3-cyclic UMP(1-) + H2O => 3-UMP(2-) + H+ in the cytoplasm. 2,3-Cyclic UMP 3-nucleotidohydrolase (EC 3.1.4.16), encoded by AYS25_RS01850 or WP_001228576.1.
- 2,3-Cyclic CMP + H2O => 3-cmp + H+ in the cytoplasm. 2,3-Cyclic CMP 3-nucleotidohydrolase (EC 3.1.4.16), encoded by WP_001228576.1 or AYS25_RS01850.
- 2,3-Cyclic AMP + H2O => 3-AMP(2-) + H+ in the cytoplasm. 2,3-Cyclic AMP 3-nucleotidohydrolase (EC 3.1.4.16), encoded by WP_001228576.1 or AYS25_RS01850.
- 2,3-Cyclic GMP + H2O => 3-GMP + H+ in the cytoplasm. 2,3-Cyclic GMP 3-nucleotidohydrolase (EC 3.1.4.16), encoded by WP_001228576.1 or AYS25_RS01850.
- AMP + ATP <=> 2 ADP in the cytoplasm. Adenylate Kinase (EC 2.7.4.3), encoded by 992038.3.951_17.peg.
- AMP + triphosphate(5-) <=> ADP + Diphosphate in the cytoplasm. adenylate kinase (Inorganic triphosphate) (EC 2.7.4.3), encoded by WP_000811268.1 or AYS25_RS04530.
- AMP + GTP <=> ADP + GDP in the cytoplasm. Adentylate Kinase (GTP) (EC 2.7.4.10, 2.7.4.4), encoded by 992038.3.951_17.peg.
- Adenosine + ATP => ADP + AMP + H+ in the cytoplasm. Adenosine Kinase (EC 2.7.1.20, 2.7.1.74), encoded by WP_000601302.1 or AYS25_RS04925.
- H2O + adenosine 3,5-bismonophosphate(4-) => AMP + phosphate in the cytoplasm. 3, 5-Bisphosphate Nucleotidase (EC 3.1.3.7, 3.1.3.97), no gene assigned.
- ATP + CMP <=> ADP + CDP in the cytoplasm. Cytidylate Kinase (CMP) (EC 2.7.4.14, 2.7.4.25), no gene assigned.
- AMP + CTP <=> ADP + CDP in the cytoplasm. adenylate kinase (CTP), encoded by 992038.3.951_17.peg.
- ATP + CDP <=> ADP + CTP in the cytoplasm. Nucleoside-Diphosphate Kinase (ATP:CDP) (EC 2.7.4.6), encoded by AYS25_RS02290 or WP_000813744.1.
- CTP + H2O + H+ => Ammonium + UTP in the cytoplasm. dCTP deaminase (EC 3.5.4.13), encoded by WP_000523107.1 or AYS25_RS04390.
- ATP + Ammonium + UTP => ADP + CTP + 2 H+ + phosphate in the cytoplasm. CTP Synthase (NH3) (EC 6.3.4.2), encoded by AYS25_RS03010.
- ATP + UDP <=> ADP + UTP in the cytoplasm. Nucleoside-Diphosphate Kinase (ATP:UDP) (EC 2.7.4.6), encoded by 992038.3.488_16.peg.
- AMP + UTP <=> ADP + UDP in the cytoplasm. Uridine triphosphate:AMP phosphotransferase (EC 2.7.4.10), encoded by 992038.3.951_17.peg.
- CDP + Reduced thioredoxin => dCDP + H2O + Oxidized thioredoxin in the cytoplasm. Ribonucleoside-Diphosphate Reductase (CDP) (EC 1.17.4.1), encoded by AYS25_RS04340 or AYS25_RS00530.
- AMP + dCTP <=> ADP + dCDP in the cytoplasm. adenylate kinase (dCTP), encoded by 992038.3.951_17.peg.
- ATP + dCDP <=> ADP + dCTP in the cytoplasm. Nucleoside-Diphosphate Kinase (ATP:dCDP) (EC 2.7.4.6), encoded by AYS25_RS02290 or WP_000813744.1.
- dCTP + H2O + H+ => dUTP + Ammonium in the cytoplasm. dCTP deaminase (EC 3.5.4.13), encoded by WP_000523107.1 or AYS25_RS04390.
- AMP + dUTP <=> ADP + dUDP in the cytoplasm. adenylate kinase (dUTP), encoded by 992038.3.951_17.peg.
- ATP + dUDP <=> ADP + dUTP in the cytoplasm. Nucleoside-Diphosphate Kinase (ATP:dUDP) (EC 2.7.4.6), encoded by AYS25_RS02290 or WP_000813744.1.
- ATP + dUMP <=> ADP + dUDP in the cytoplasm. ATP:dUMP Phosphotransferase (EC 3.2.1.18), encoded by WP_000551229.1 or AYS25_RS02905 or WP_000289030.1.
- ATP + dGMP <=> ADP + dGDP in the cytoplasm. Deoxyguanylate Kinase (dGMP:ATP) (EC 2.7.4.12, 2.7.4.13, 2.7.4.8), encoded by AYS25_RS02905 or WP_000551229.1 or AYS25_RS02905 or WP_000551229.1.
- AMP + dGTP <=> ADP + dGDP in the cytoplasm. adenylate kinase (dGTP), encoded by 992038.3.951_17.peg.
- ATP + dGDP <=> ADP + dGTP in the cytoplasm. Nucleoside-Diphosphate Kinase (ATP:dGDP) (EC 2.7.4.6), encoded by AYS25_RS02290 or WP_000813744.1.
- Deoxyuridine + phosphate <=> 2-Deoxy-D-ribose 1-phosphate + uracil in the cytoplasm. Deoxyuridine Phosphorylase (EC 2.4.2.1, 2.4.2.2, 2.4.2.3, 2.4.2.4), encoded by AYS25_RS06250 or WP_000187745.1 or WP_000725463.1.
- ATP + GDP <=> ADP + GTP in the cytoplasm. Nucleoside-Diphosphate Kinase (ATP:GDP) (EC 2.7.4.6), encoded by AYS25_RS02290 or WP_000813744.1.
- ATP + dIDP <=> ADP + dITP(4-) in the cytoplasm. Nucleoside-Diphosphate Kinase (ATP:DIDP) (EC 2.7.4.6), encoded by WP_000813744.1.
- ATP + IDP(3-) <=> ADP + ITP(3-) in the cytoplasm. Nucleoside-Diphosphate Kinase (ATP:IDP) (EC 2.7.4.6), encoded by AYS25_RS02290 or WP_000813744.1.
- ATP + Nucleoside phosphate <=> ADP + Nucleoside diphosphate in the cytoplasm. ATP:nucleoside-phosphate phosphotransferase, encoded by AYS25_RS02905 or WP_000551229.1.
- H2O + Guanosine 3,5-bis(diphosphate) => GDP + Diphosphate in the cytoplasm. guanosine-3,5-bis(diphosphate) 3-diphosphatase (EC 3.1.7.2), encoded by AYS25_RS00075.
- Adenosine + phosphate <=> Adenine + alpha-D-Ribose 1-phosphate in the cytoplasm. Purine-Nucleoside Phosphorylase (Adenosine) (EC 2.4.2.1), encoded by AYS25_RS06250 or WP_000187745.1 or WP_000725463.1.
- phosphate + xanthosine <=> alpha-D-Ribose 1-phosphate + Xanthine in the cytoplasm. Purine-Nucleoside Phosphorylase (Xanthosine) (EC 2.4.2.-, 2.4.2.1), encoded by AYS25_RS06250 or WP_000187745.1 or WP_000725463.1.
- ADP + Reduced thioredoxin => dADP + H2O + Oxidized thioredoxin in the cytoplasm. Ribonucleoside-Diphosphate Reductase (ADP) (EC 1.17.4.1), encoded by AYS25_RS04340 or AYS25_RS00530.
- AMP + dATP <=> ADP + dADP in the cytoplasm. adenylate kinase (dATP), encoded by 992038.3.951_17.peg.
- dATP + GMP <=> dADP + GDP in the cytoplasm. guanylate kinase (GMPdATP) (EC 2.7.4.8), encoded by WP_000551229.1 or AYS25_RS02905.
- ATP + dADP <=> ADP + dATP in the cytoplasm. Nucleoside-Diphosphate Kinase (ATP:dADP) (EC 2.7.4.6), encoded by AYS25_RS02290 or WP_000813744.1.
- ATP + dAMP(2-) <=> ADP + dADP in the cytoplasm. ATP:AMP Phosphotransferase Ec:2.7.4.11, encoded by WP_000811268.1 or AYS25_RS04530.
- GDP + Reduced thioredoxin => dGDP + H2O + Oxidized thioredoxin in the cytoplasm. Ribonucleoside-Diphosphate Reductase (GDP) (EC 1.17.4.1), encoded by AYS25_RS04340 or AYS25_RS00530.
- Reduced thioredoxin + UDP => dUDP + H2O + Oxidized thioredoxin in the cytoplasm. Ribonucleoside-Diphosphate Reductase (UDP) (EC 1.17.4.1), encoded by AYS25_RS04340 or AYS25_RS00530.
- ATP + H+ + sulfate => 5-adenylyl sulfate(2-) + Diphosphate in the cytoplasm. Sulfate Adenylyltransferase (EC 2.7.7.4), encoded by 992038.3.1012_11.peg.
- dUMP + 5,10-Methylenetetrahydrofolate => 7,8-Dihydrofolate + dTMP in the cytoplasm. Thymidylate Synthase (EC 2.1.1.45), no gene assigned.
- ATP + dTMP => ADP + dTDP in the cytoplasm. DTMP Kinase (EC 2.7.4.12, 2.7.4.13, 2.7.4.9), encoded by AYS25_RS07615 or WP_000289030.1.
- AMP + dTTP <=> ADP + dTDP in the cytoplasm. adenylate kinase (dTTP), encoded by 992038.3.951_17.peg.
- ATP + dTDP <=> ADP + dTTP in the cytoplasm. Nucleoside-Diphosphate Kinase (ATP:dTDP) (EC 2.7.4.6), encoded by AYS25_RS02290 or WP_000813744.1.
- ATP + UMP <=> ADP + UDP in the cytoplasm. UMP Kinase (EC 2.7.4.14, 2.7.4.22, 2.7.4.4), encoded by AYS25_RS04530 or WP_000811268.1 or WP_000551229.1 or AYS25_RS02905.
- L-aspartate + GTP + IMP => N6-(1,2-Dicarboxyethyl)-AMP + GDP + 2 H+ + phosphate in the cytoplasm. Adenylosuccinate Synthase (EC 6.3.4.4), encoded by 992038.3.548.peg.
- ATP + GMP <=> ADP + GDP in the cytoplasm. Guanylate Kinase (GMP:ATP) (EC 2.7.4.8), encoded by AYS25_RS02905 or WP_000551229.1 or WP_000551229.1 or AYS25_RS02905.
- GMP + 2 H+ + NADPH => IMP + NADP+ + Ammonium in the cytoplasm. GMP Reductase (EC 1.7.1.7), encoded by 992038.3.1052.peg.
- H2O + IMP + NAD+ => H+ + NADH + Xanthosine 5-phosphate in the cytoplasm. IMP Dehydrogenase (EC 1.1.1.205), encoded by 992038.3.177_19.peg.
- ATP + L-glutamine + H2O + Xanthosine 5-phosphate => AMP + L-glutamate + GMP + 2 H+ + Diphosphate in the cytoplasm. GMP Synthase (EC 6.3.5.2), encoded by 992038.3.1030_17.peg.

Genes: AYS25_RS01850, WP_001228576.1, 992038.3.951_17.peg, WP_000811268.1, AYS25_RS04530, WP_000601302.1, AYS25_RS04925, 992038.3.548.peg, AYS25_RS03010, WP_000523107.1, AYS25_RS04390, AYS25_RS02905, WP_000551229.1, AYS25_RS07615, WP_000289030.1, AYS25_RS06250, WP_000187745.1, WP_000725463.1, 992038.3.1052.peg, 992038.3.1030_17.peg, 992038.3.177_19.peg, AYS25_RS02290, WP_000813744.1, 992038.3.488_16.peg, AYS25_RS00075, AYS25_RS04340, AYS25_RS00530, 992038.3.1012_11.peg

Subsystem: Nucleotide interconversion